A KEGG organism pathway
Organism: Rhizobium leguminosarum bv. trifolii WSM1689 (Prokaryotes > Bacteria > Alphaproteobacteria > Rhizobium)
Projected from a reference pathway through KEGG orthologs, so not all of it need apply to this organism.

Reaction sequence 1 (genes listed for only part of it)
1) D-Glyceraldehyde 3-phosphate + Pyruvate <=> 1-Deoxy-D-xylulose 5-phosphate. Pyruvate + D-Glyceraldehyde 3-phosphate <=> 1-Deoxy-D-xylulose 5-phosphate + CO2 (R05636, EC 2.2.1.7). Catalysed by 1-deoxy-D-xylulose-5-phosphate synthase: RLEG3_13180.
2) 1-Deoxy-D-xylulose 5-phosphate => 2-C-Methyl-D-erythritol 4-phosphate. 2-C-Methyl-D-erythritol 4-phosphate + NADP+ <=> 1-Deoxy-D-xylulose 5-phosphate + NADPH + H+ (R05688, EC 1.1.1.267). Catalysed by 1-deoxy-D-xylulose-5-phosphate reductoisomerase: RLEG3_30615.
3) 2-C-Methyl-D-erythritol 4-phosphate => 4-(Cytidine 5'-diphospho)-2-C-methyl-D-erythritol. 2-C-Methyl-D-erythritol 4-phosphate + CTP <=> 4-(Cytidine 5'-diphospho)-2-C-methyl-D-erythritol + Diphosphate (R05633, EC 2.7.7.60). Catalysed by 2-C-methyl-D-erythritol 4-phosphate cytidylyltransferase / 2-C-methyl-D-erythritol 2,4-cyclodiphosphate synthase: ispDF (RLEG3_19520).
4) 4-(Cytidine 5'-diphospho)-2-C-methyl-D-erythritol => 2-Phospho-4-(cytidine 5'-diphospho)-2-C-methyl-D-erythritol. 4-(Cytidine 5'-diphospho)-2-C-methyl-D-erythritol + ATP <=> 2-Phospho-4-(cytidine 5'-diphospho)-2-C-methyl-D-erythritol + ADP (R05634, EC 2.7.1.148). Catalysed by 4-diphosphocytidyl-2-C-methyl-D-erythritol kinase: RLEG3_12975.
5) 2-Phospho-4-(cytidine 5'-diphospho)-2-C-methyl-D-erythritol => 2-C-Methyl-D-erythritol 2,4-cyclodiphosphate. 2-Phospho-4-(cytidine 5'-diphospho)-2-C-methyl-D-erythritol <=> 2-C-Methyl-D-erythritol 2,4-cyclodiphosphate + CMP (R05637, EC 4.6.1.12). Catalysed by 2-C-methyl-D-erythritol 4-phosphate cytidylyltransferase / 2-C-methyl-D-erythritol 2,4-cyclodiphosphate synthase: ispDF.
6) 2-C-Methyl-D-erythritol 2,4-cyclodiphosphate => 1-Hydroxy-2-methyl-2-butenyl 4-diphosphate. 2-C-Methyl-D-erythritol 2,4-cyclodiphosphate + 2 Reduced ferredoxin <=> 1-Hydroxy-2-methyl-2-butenyl 4-diphosphate + H2O + 2 Oxidized ferredoxin (R08689, EC 1.17.7.1). Catalysed by (E)-4-hydroxy-3-methylbut-2-enyl-diphosphate synthase: ispG (RLEG3_31755). Alternatively: 1-Hydroxy-2-methyl-2-butenyl 4-diphosphate + H2O + Oxidized flavodoxin <=> 2-C-Methyl-D-erythritol 2,4-cyclodiphosphate + Reduced flavodoxin (R10859, EC 1.17.7.3). Catalysed by (E)-4-hydroxy-3-methylbut-2-enyl-diphosphate synthase: ispG.
7) 1-Hydroxy-2-methyl-2-butenyl 4-diphosphate => Isopentenyl diphosphate. 1-Hydroxy-2-methyl-2-butenyl 4-diphosphate + 2 Reduced ferredoxin + 2 H+ <=> Isopentenyl diphosphate + 2 Oxidized ferredoxin + H2O (R05884, EC 1.17.7.4). Catalysed by 4-hydroxy-3-methylbut-2-en-1-yl diphosphate reductase: RLEG3_13455.
8) Isopentenyl diphosphate <=> Dimethylallyl diphosphate. Reaction R01123. No gene is listed for this step.

Reaction sequence 2 (genes listed for only part of it)
1) Dimethylallyl diphosphate + Isopentenyl diphosphate => Geranyl diphosphate. Dimethylallyl diphosphate + Isopentenyl diphosphate <=> Diphosphate + Geranyl diphosphate (R01658, EC 2.5.1.1). Catalysed by farnesyl diphosphate synthase: RLEG3_31745.
2) Geranyl diphosphate + Isopentenyl diphosphate => trans,trans-Farnesyl diphosphate. Geranyl diphosphate + Isopentenyl diphosphate <=> Diphosphate + trans,trans-Farnesyl diphosphate (R02003, EC 2.5.1.10). Catalysed by farnesyl diphosphate synthase: RLEG3_31745.
3) trans,trans-Farnesyl diphosphate + Isopentenyl diphosphate => Geranylgeranyl diphosphate. Reaction R02061. No gene is listed for this step.

Further reactions
* Acetyl-CoA <=> Acetoacetyl-CoA. 2 Acetyl-CoA <=> CoA + Acetoacetyl-CoA (R00238, EC 2.3.1.9). Catalysed by acetyl-CoA C-acetyltransferase: RLEG3_01300, RLEG3_07375, RLEG3_11100, RLEG3_31715.
* 1-Hydroxy-2-methyl-2-butenyl 4-diphosphate => Dimethylallyl diphosphate. Dimethylallyl diphosphate + 2 Oxidized ferredoxin + H2O <=> 1-Hydroxy-2-methyl-2-butenyl 4-diphosphate + 2 Reduced ferredoxin + 2 H+ (R08210, EC 1.17.7.4). Catalysed by 4-hydroxy-3-methylbut-2-en-1-yl diphosphate reductase: RLEG3_13455.
* trans,trans-Farnesyl diphosphate => di-trans,poly-cis-Undecaprenyl diphosphate. trans,trans-Farnesyl diphosphate + 8 Isopentenyl diphosphate <=> di-trans,poly-cis-Undecaprenyl diphosphate + 8 Diphosphate (R06447, EC 2.5.1.31). Catalysed by undecaprenyl diphosphate synthase: RLEG3_19375.
* trans,trans-Farnesyl diphosphate => all-trans-Octaprenyl diphosphate. trans,trans-Farnesyl diphosphate + 5 Isopentenyl diphosphate <=> all-trans-Octaprenyl diphosphate + 5 Diphosphate (R09248, EC 2.5.1.90). Catalysed by octaprenyl-diphosphate synthase: RLEG3_12985.

Compounds on the reference map, across all species
Pyruvate; Acetyl-CoA; D-Glyceraldehyde 3-phosphate; Isopentenyl diphosphate; Dimethylallyl diphosphate; Acetoacetyl-CoA; Geranyl diphosphate; Geranylgeranyl diphosphate; (S)-3-Hydroxy-3-methylglutaryl-CoA; (R)-Mevalonate; trans,trans-Farnesyl diphosphate; (R)-5-Phosphomevalonate; (2E,6E)-Farnesol; (R)-5-Diphosphomevalonate; all-trans-Hexaprenyl diphosphate; cis-1,4-Polyisoprene; 2-trans,6-trans-Farnesal; all-trans-Nonaprenyl diphosphate; all-trans-Octaprenyl diphosphate; all-trans-Heptaprenyl diphosphate; all-trans-Pentaprenyl diphosphate; Protein C-terminal S-farnesyl-L-cysteine; di-trans,poly-cis-Undecaprenyl diphosphate; Protein C-terminal S-farnesyl-L-cysteine methyl ester; Phytyl diphosphate; ditrans,polycis-Polyprenyl diphosphate; Polyprenol; 2-C-Methyl-D-erythritol 4-phosphate; 4-(Cytidine 5'-diphospho)-2-C-methyl-D-erythritol; 2-Phospho-4-(cytidine 5'-diphospho)-2-C-methyl-D-erythritol; 1-Deoxy-D-xylulose 5-phosphate; 2-C-Methyl-D-erythritol 2,4-cyclodiphosphate; 1-Hydroxy-2-methyl-2-butenyl 4-diphosphate; Isoprene; 2-cis,6-trans-Farnesyl diphosphate; all-trans-Decaprenyl diphosphate; trans,octacis-Decaprenyl diphosphate; Farnesylcysteine; 2-cis,6-cis-Farnesyl diphosphate; tritrans,heptacis-Undecaprenyl diphosphate; trans,polycis-Polyprenyl diphosphate; S-Farnesyl protein; trans,trans-Farnesyl phosphate; Isopentenyl phosphate; (R)-Mevalonate 3-phosphate; (R)-Mevalonate 3,5-bisphosphate; trans-Anhydromevalonate 5-phosphate

The pathway described above: Terpenoid backbone biosynthesis - Rhizobium leguminosarum bv. trifolii WSM1689
KEGG pathway rlb00900
Class: Metabolism > Metabolism of terpenoids and polyketides

Terpenoids, also known as isoprenoids, are a large class of natural products consisting of isoprene (C5) units. There are two biosynthetic pathways, the mevalonate pathway and the non-mevalonate pathway or the MEP/DOXP pathway, for the terpenoid building blocks: isopentenyl diphosphate (IPP) and dimethylallyl diphosphate (DMAPP). The action of prenyltransferases then generates higher-order building blocks: geranyl diphosphate (GPP), farsenyl diphosphate (FPP), and geranylgeranyl diphosphate (GGPP), which are the precursors of monoterpenoids (C10), sesquiterpenoids (C15), and diterpenoids (C20), respectively. Condensation of these building blocks gives rise to the precursors of sterols (C30) and carotenoids (C40). The MEP/DOXP pathway is absent in higher animals and fungi, but in green plants the MEP/DOXP and mevalonate pathways co-exist in separate cellular compartments. The MEP/DOXP pathway, operating in the plastids, is responsible for the formation of essential oil monoterpenes and linalyl acetate, some sesquiterpenes, diterpenes, and carotenoids and phytol. The mevalonate pathway, operating in the cytosol, gives rise to triterpenes, sterols, and most sesquiterpenes.

Related pathways
* Glycolysis / Gluconeogenesis; Ubiquinone and other terpenoid-quinone biosynthesis; Cysteine and methionine metabolism; Carotenoid biosynthesis
